# Biosynthesis of amino acids - Cronobacter sakazakii ES15
KEGG pathway csk01230
Organism: Cronobacter sakazakii ES15 (Prokaryotes > Bacteria > Enterobacteria > Cronobacter)
Genes are placed on KEGG's reference pathway by orthology. The organism may not use every step.
Class: Pathway map

This map presents a modular architecture of the biosynthesis pathways of twenty amino acids, which may be viewed as consisting of the core part and its extensions. The core part is the KEGG module for conversion of three-carbon compounds from glyceraldehyde-3P to pyruvate, together with the pathways around serine and glycine. This KEGG module is the most conserved one in the KEGG MODULE database and is found in almost all the completely sequenced genomes. The extensions are the pathways containing the reaction modules RM001, RM033, RM032, and RM002 for biosynthesis of branched-chain amino acids (left) and basic amino acids (bottom), and the pathways for biosynthesis of histidine and aromatic amino acids (top right). It is interesting to note that the so-called essential amino acids that cannot be synthesized in human and other organisms generally appear in these extensions. Furthermore, the bottom extension of basic amino acids appears to be most divergent containing multiple pathways for lysine biosynthesis and multiple gene sets for arginine biosynthesis.

## Valine/isoleucine biosynthesis, pyruvate => valine / 2-oxobutanoate => isoleucine (module M00019, complete in this genome)
Step 1: Pyruvate => (S)-2-Acetolactate. (S)-2-Acetolactate + CO2 <=> 2 Pyruvate (R00226, EC 2.2.1.6). Catalysed by acetolactate synthase I/II/III large subunit: ilvB (ES15_1122), ES15_3244, ES15_3712; acetolactate synthase I/III small subunit: ES15_3243; acetolactate synthase II small subunit: ilvM (ES15_3711).
Step 2: (S)-2-Acetolactate <=> 3-Hydroxy-3-methyl-2-oxobutanoic acid (R05071, EC 1.1.1.86). Catalysed by ketol-acid reductoisomerase: ilvC (ES15_3706).
Step 3: 3-Hydroxy-3-methyl-2-oxobutanoic acid => (R)-2,3-Dihydroxy-3-methylbutanoate. (R)-2,3-Dihydroxy-3-methylbutanoate + NADP+ <=> 3-Hydroxy-3-methyl-2-oxobutanoic acid + NADPH + H+ (R04440, EC 1.1.1.86). Catalysed by ketol-acid reductoisomerase: ilvC.
  Alternative to steps 2-3: (S)-2-Acetolactate => (R)-2,3-Dihydroxy-3-methylbutanoate. (R)-2,3-Dihydroxy-3-methylbutanoate + NADP+ <=> (S)-2-Acetolactate + NADPH + H+ (R04439, EC 1.1.1.86). Catalysed by ketol-acid reductoisomerase: ilvC.
Step 4: (R)-2,3-Dihydroxy-3-methylbutanoate => 3-Methyl-2-oxobutanoic acid. (R)-2,3-Dihydroxy-3-methylbutanoate <=> 3-Methyl-2-oxobutanoic acid + H2O (R04441, EC 4.2.1.9). Catalysed by dihydroxy-acid dehydratase: ilvD (ES15_3709).
Step 5: 3-Methyl-2-oxobutanoic acid <=> L-Valine. L-Valine + 2-Oxoglutarate <=> 3-Methyl-2-oxobutanoic acid + L-Glutamate (R01214, EC 2.6.1.42). Catalysed by branched-chain amino acid aminotransferase: ilvE (ES15_3710).
Step 6: New starting compound: 2-Oxobutanoate => (S)-2-Aceto-2-hydroxybutanoate. Pyruvate + 2-Oxobutanoate <=> (S)-2-Aceto-2-hydroxybutanoate + CO2 (R08648, EC 2.2.1.6). Catalysed by acetolactate synthase I/II/III large subunit: ilvB, ES15_3244, ES15_3712; acetolactate synthase I/III small subunit: ES15_3243; acetolactate synthase II small subunit: ilvM.
Step 7: (S)-2-Aceto-2-hydroxybutanoate <=> (R)-3-Hydroxy-3-methyl-2-oxopentanoate (R05069, EC 1.1.1.86). Catalysed by ketol-acid reductoisomerase: ilvC.
Step 8: (R)-3-Hydroxy-3-methyl-2-oxopentanoate => (R)-2,3-Dihydroxy-3-methylpentanoate. (R)-2,3-Dihydroxy-3-methylpentanoate + NADP+ <=> (R)-3-Hydroxy-3-methyl-2-oxopentanoate + NADPH + H+ (R05068, EC 1.1.1.86). Catalysed by ketol-acid reductoisomerase: ilvC.
Step 9: (R)-2,3-Dihydroxy-3-methylpentanoate => (S)-3-Methyl-2-oxopentanoic acid. (R)-2,3-Dihydroxy-3-methylpentanoate <=> (S)-3-Methyl-2-oxopentanoic acid + H2O (R05070, EC 4.2.1.9). Catalysed by dihydroxy-acid dehydratase: ilvD.
Step 10: (S)-3-Methyl-2-oxopentanoic acid <=> L-Isoleucine. L-Isoleucine + 2-Oxoglutarate <=> (S)-3-Methyl-2-oxopentanoic acid + L-Glutamate (R02199, EC 2.6.1.42). Catalysed by branched-chain amino acid aminotransferase: ilvE.

## Lysine biosynthesis, succinyl-DAP pathway, aspartate => lysine (module M00016, complete in this genome)
Step 1: L-Aspartate => 4-Phospho-L-aspartate. ATP + L-Aspartate <=> ADP + 4-Phospho-L-aspartate (R00480, EC 2.7.2.4). Catalysed by aspartate kinase: lysC (ES15_0389); bifunctional aspartokinase / homoserine dehydrogenase 1: ES15_3313; bifunctional aspartokinase / homoserine dehydrogenase 2: metL (ES15_3736).
Step 2: 4-Phospho-L-aspartate => L-Aspartate 4-semialdehyde. L-Aspartate 4-semialdehyde + Orthophosphate + NADP+ <=> 4-Phospho-L-aspartate + NADPH + H+ (R02291, EC 1.2.1.11). Catalysed by aspartate-semialdehyde dehydrogenase: asd1 (ES15_0239).
Step 3: L-Aspartate 4-semialdehyde => (2S,4S)-4-Hydroxy-2,3,4,5-tetrahydrodipicolinate. L-Aspartate 4-semialdehyde + Pyruvate <=> (2S,4S)-4-Hydroxy-2,3,4,5-tetrahydrodipicolinate + H2O (R10147, EC 4.3.3.7). Catalysed by 4-hydroxy-tetrahydrodipicolinate synthase: dapA (ES15_1042).
Step 4: (2S,4S)-4-Hydroxy-2,3,4,5-tetrahydrodipicolinate => 2,3,4,5-Tetrahydrodipicolinate. 2,3,4,5-Tetrahydrodipicolinate + NAD+ + H2O <=> (2S,4S)-4-Hydroxy-2,3,4,5-tetrahydrodipicolinate + NADH + H+ (R04198, EC 1.17.1.8). Catalysed by 4-hydroxy-tetrahydrodipicolinate reductase: ES15_3280. Alternatively: 2,3,4,5-Tetrahydrodipicolinate + NADP+ + H2O <=> (2S,4S)-4-Hydroxy-2,3,4,5-tetrahydrodipicolinate + NADPH + H+ (R04199, EC 1.17.1.8). Catalysed by 4-hydroxy-tetrahydrodipicolinate reductase: ES15_3280.
Step 5: 2,3,4,5-Tetrahydrodipicolinate => N-Succinyl-2-L-amino-6-oxoheptanedioate. Succinyl-CoA + 2,3,4,5-Tetrahydrodipicolinate + H2O <=> CoA + N-Succinyl-2-L-amino-6-oxoheptanedioate (R04365, EC 2.3.1.117). Catalysed by 2,3,4,5-tetrahydropyridine-2,6-dicarboxylate N-succinyltransferase: dapD (ES15_3165).
Step 6: N-Succinyl-2-L-amino-6-oxoheptanedioate => N-Succinyl-LL-2,6-diaminoheptanedioate. N-Succinyl-LL-2,6-diaminoheptanedioate + 2-Oxoglutarate <=> N-Succinyl-2-L-amino-6-oxoheptanedioate + L-Glutamate (R04475, EC 2.6.1.17). Catalysed by acetylornithine/N-succinyldiaminopimelate aminotransferase: argD (ES15_0301).
Step 7: N-Succinyl-LL-2,6-diaminoheptanedioate => LL-2,6-Diaminoheptanedioate. N-Succinyl-LL-2,6-diaminoheptanedioate + H2O <=> Succinate + LL-2,6-Diaminoheptanedioate (R02734, EC 3.5.1.18). Catalysed by succinyl-diaminopimelate desuccinylase: dapE (ES15_1049).
Step 8: LL-2,6-Diaminoheptanedioate <=> meso-2,6-Diaminoheptanedioate (R02735, EC 5.1.1.7). Catalysed by diaminopimelate epimerase: dapF (ES15_3680).
Step 9: meso-2,6-Diaminoheptanedioate => L-Lysine. meso-2,6-Diaminoheptanedioate <=> L-Lysine + CO2 (R00451, EC 4.1.1.20). Catalysed by diaminopimelate decarboxylase: lysA (ES15_0731).

## Methionine biosynthesis, aspartate => homoserine => methionine (module M00017, complete in this genome)
Step 1: L-Aspartate => 4-Phospho-L-aspartate. Reaction R00480 (lysC, ES15_3313, metL), as in step 1 of module M00016.
Step 2: 4-Phospho-L-aspartate => L-Aspartate 4-semialdehyde. Reaction R02291 (asd1), as in step 2 of module M00016.
Step 3: L-Aspartate 4-semialdehyde => L-Homoserine. L-Homoserine + NAD+ <=> L-Aspartate 4-semialdehyde + NADH + H+ (R01773, EC 1.1.1.3). Catalysed by bifunctional aspartokinase / homoserine dehydrogenase 1: ES15_3313; bifunctional aspartokinase / homoserine dehydrogenase 2: metL. Alternatively: L-Homoserine + NADP+ <=> L-Aspartate 4-semialdehyde + NADPH + H+ (R01775, EC 1.1.1.3). Catalysed by bifunctional aspartokinase / homoserine dehydrogenase 1: ES15_3313; bifunctional aspartokinase / homoserine dehydrogenase 2: metL.
Step 4: L-Homoserine => O-Succinyl-L-homoserine. Succinyl-CoA + L-Homoserine <=> CoA + O-Succinyl-L-homoserine (R01777, EC 2.3.1.46). Catalysed by homoserine O-succinyltransferase/O-acetyltransferase: metA (ES15_0371).
Step 5: O-Succinyl-L-homoserine => L-Cystathionine. O-Succinyl-L-homoserine + L-Cysteine <=> L-Cystathionine + Succinate (R03260, EC 2.5.1.48). Catalysed by cystathionine gamma-synthase: metB (ES15_3737).
Step 6: From the product of step 3: L-Homoserine => O-Phospho-L-homoserine. ATP + L-Homoserine <=> ADP + O-Phospho-L-homoserine (R01771, EC 2.7.1.39). Catalysed by homoserine kinase: ES15_3312.
Step 7: O-Phospho-L-homoserine => L-Cystathionine. Reaction R13363. No gene is listed for this step.
Step 8: L-Cystathionine => L-Homocysteine. L-Cystathionine + H2O <=> L-Homocysteine + Ammonia + Pyruvate (R01286, EC 4.4.1.13). Catalysed by cysteine-S-conjugate beta-lyase: metC (ES15_0569); cysteine-S-conjugate beta-lyase: ES15_1579, malY (ES15_2131).
Step 9: L-Homocysteine => L-Methionine. 5-Methyltetrahydrofolate + L-Homocysteine <=> Tetrahydrofolate + L-Methionine (R00946, EC 2.1.1.13). Catalysed by 5-methyltetrahydrofolate--homocysteine methyltransferase: metH (ES15_0376). Alternatively: 5-Methyltetrahydropteroyltri-L-glutamate + L-Homocysteine <=> Tetrahydropteroyltri-L-glutamate + L-Methionine (R04405, EC 2.1.1.14). Catalysed by 5-methyltetrahydropteroyltriglutamate--homocysteine methyltransferase: metE2 (ES15_3662).

## Histidine biosynthesis, PRPP => histidine (module M00026, complete in this genome)
Step 1: 5-Phospho-alpha-D-ribose 1-diphosphate => 1-(5-Phospho-D-ribosyl)-ATP. 1-(5-Phospho-D-ribosyl)-ATP + Diphosphate <=> ATP + 5-Phospho-alpha-D-ribose 1-diphosphate (R01071, EC 2.4.2.17). Catalysed by ATP phosphoribosyltransferase: hisG (ES15_1437).
Step 2: 1-(5-Phospho-D-ribosyl)-ATP => Phosphoribosyl-AMP. 1-(5-Phospho-D-ribosyl)-ATP + H2O <=> Phosphoribosyl-AMP + Diphosphate (R04035, EC 3.6.1.31). Catalysed by phosphoribosyl-AMP cyclohydrolase / phosphoribosyl-ATP pyrophosphohydrolase: hisE (ES15_1430).
Step 3: Phosphoribosyl-AMP => 5-(5-Phospho-D-ribosylaminoformimino)-1-(5-phosphoribosyl)-imidazole-4-carboxamide. Phosphoribosyl-AMP + H2O <=> 5-(5-Phospho-D-ribosylaminoformimino)-1-(5-phosphoribosyl)-imidazole-4-carboxamide (R04037, EC 3.5.4.19). Catalysed by phosphoribosyl-AMP cyclohydrolase / phosphoribosyl-ATP pyrophosphohydrolase: hisE.
Step 4: 5-(5-Phospho-D-ribosylaminoformimino)-1-(5-phosphoribosyl)-imidazole-4-carboxamide <=> N-(5'-Phospho-D-1'-ribulosylformimino)-5-amino-1-(5''-phospho-D-ribosyl)-4-imidazolecarboxamide (R04640, EC 5.3.1.16). Catalysed by phosphoribosylformimino-5-aminoimidazole carboxamide ribotide isomerase: hisA (ES15_1432).
Step 5: N-(5'-Phospho-D-1'-ribulosylformimino)-5-amino-1-(5''-phospho-D-ribosyl)-4-imidazolecarboxamide => D-erythro-1-(Imidazol-4-yl)glycerol 3-phosphate. N-(5'-Phospho-D-1'-ribulosylformimino)-5-amino-1-(5''-phospho-D-ribosyl)-4-imidazolecarboxamide + L-Glutamine <=> D-erythro-1-(Imidazol-4-yl)glycerol 3-phosphate + 1-(5'-Phosphoribosyl)-5-amino-4-imidazolecarboxamide + L-Glutamate (R04558, EC 4.3.2.10). Catalysed by imidazole glycerol-phosphate synthase subunit HisF: hisF (ES15_1431); imidazole glycerol-phosphate synthase subunit HisH: hisH (ES15_1433).
Step 6: D-erythro-1-(Imidazol-4-yl)glycerol 3-phosphate => 3-(Imidazol-4-yl)-2-oxopropyl phosphate. D-erythro-1-(Imidazol-4-yl)glycerol 3-phosphate <=> 3-(Imidazol-4-yl)-2-oxopropyl phosphate + H2O (R03457, EC 4.2.1.19). Catalysed by imidazoleglycerol-phosphate dehydratase / histidinol-phosphatase: hisB (ES15_1434).
Step 7: 3-(Imidazol-4-yl)-2-oxopropyl phosphate => L-Histidinol phosphate. L-Histidinol phosphate + 2-Oxoglutarate <=> 3-(Imidazol-4-yl)-2-oxopropyl phosphate + L-Glutamate (R03243, EC 2.6.1.9). Catalysed by histidinol-phosphate aminotransferase: hisC (ES15_1435).
Step 8: L-Histidinol phosphate => L-Histidinol. L-Histidinol phosphate + H2O <=> L-Histidinol + Orthophosphate (R03013, EC 3.1.3.15). Catalysed by imidazoleglycerol-phosphate dehydratase / histidinol-phosphatase: hisB.
Step 9: L-Histidinol => L-Histidinal. L-Histidinol + NAD+ <=> L-Histidinal + NADH + H+ (R03012, EC 1.1.1.23). Catalysed by histidinol dehydrogenase: hisD (ES15_1436).
Step 10: L-Histidinal => L-Histidine. L-Histidinal + H2O + NAD+ <=> L-Histidine + NADH + H+ (R01163, EC 1.1.1.23). Catalysed by histidinol dehydrogenase: hisD.

## Shikimate pathway, phosphoenolpyruvate + erythrose-4P => chorismate (module M00022, complete in this genome)
Step 1: Phosphoenolpyruvate + D-Erythrose 4-phosphate => 2-Dehydro-3-deoxy-D-arabino-heptonate 7-phosphate. Phosphoenolpyruvate + D-Erythrose 4-phosphate + H2O <=> 2-Dehydro-3-deoxy-D-arabino-heptonate 7-phosphate + Orthophosphate (R01826, EC 2.5.1.54). Catalysed by 3-deoxy-7-phosphoheptulonate synthase: ES15_0933, aroE2 (ES15_2259), aroF (ES15_2682).
Step 2: 2-Dehydro-3-deoxy-D-arabino-heptonate 7-phosphate => 3-Dehydroquinate. 2-Dehydro-3-deoxy-D-arabino-heptonate 7-phosphate <=> 3-Dehydroquinate + Orthophosphate (R03083, EC 4.2.3.4). Catalysed by 3-dehydroquinate synthase: aroB (ES15_0281).
Step 3: 3-Dehydroquinate => 3-Dehydroshikimate. 3-Dehydroquinate <=> 3-Dehydroshikimate + H2O (R03084, EC 4.2.1.10). Catalysed by 3-dehydroquinate dehydratase II: aroQ (ES15_3592).
Step 4: 3-Dehydroshikimate => Shikimate. Shikimate + NADP+ <=> 3-Dehydroshikimate + NADPH + H+ (R02413, EC 1.1.1.25). Catalysed by shikimate dehydrogenase: aroE1 (ES15_0368).
Step 5: Shikimate => Shikimate 3-phosphate. ATP + Shikimate <=> ADP + Shikimate 3-phosphate (R02412, EC 2.7.1.71). Catalysed by shikimate kinase: aroK1 (ES15_0280), aroK2 (ES15_2995).
Step 6: Shikimate 3-phosphate => 5-O-(1-Carboxyvinyl)-3-phosphoshikimate. Phosphoenolpyruvate + Shikimate 3-phosphate <=> Orthophosphate + 5-O-(1-Carboxyvinyl)-3-phosphoshikimate (R03460, EC 2.5.1.19). Catalysed by 3-phosphoshikimate 1-carboxyvinyltransferase: aroA (ES15_2532).
Step 7: 5-O-(1-Carboxyvinyl)-3-phosphoshikimate => Chorismate. 5-O-(1-Carboxyvinyl)-3-phosphoshikimate <=> Chorismate + Orthophosphate (R01714, EC 4.2.3.5). Catalysed by chorismate synthase: ES15_1143.

## Tryptophan biosynthesis, chorismate => tryptophan (module M00023, complete in this genome)
Step 1: Chorismate => Anthranilate. Chorismate + Ammonia <=> Anthranilate + Pyruvate + H2O (R00985, EC 4.1.3.27). Catalysed by anthranilate synthase component I: trpE (ES15_1791); anthranilate synthase/phosphoribosyltransferase: trpGD (ES15_1790). Alternatively: Chorismate + L-Glutamine <=> Anthranilate + Pyruvate + L-Glutamate (R00986, EC 4.1.3.27). Catalysed by anthranilate synthase component I: trpE; anthranilate synthase/phosphoribosyltransferase: trpGD.
Step 2: Anthranilate => N-(5-Phospho-D-ribosyl)anthranilate. N-(5-Phospho-D-ribosyl)anthranilate + Diphosphate <=> Anthranilate + 5-Phospho-alpha-D-ribose 1-diphosphate (R01073, EC 2.4.2.18). Catalysed by anthranilate synthase/phosphoribosyltransferase: trpGD.
Step 3: N-(5-Phospho-D-ribosyl)anthranilate <=> 1-(2-Carboxyphenylamino)-1-deoxy-D-ribulose 5-phosphate (R03509, EC 5.3.1.24). Catalysed by indole-3-glycerol phosphate synthase / phosphoribosylanthranilate isomerase: trpCF (ES15_1789).
Step 4: 1-(2-Carboxyphenylamino)-1-deoxy-D-ribulose 5-phosphate => Indoleglycerol phosphate. 1-(2-Carboxyphenylamino)-1-deoxy-D-ribulose 5-phosphate <=> Indoleglycerol phosphate + CO2 + H2O (R03508, EC 4.1.1.48). Catalysed by indole-3-glycerol phosphate synthase / phosphoribosylanthranilate isomerase: trpCF.
Step 5: Indoleglycerol phosphate => L-Tryptophan. L-Serine + Indoleglycerol phosphate <=> L-Tryptophan + D-Glyceraldehyde 3-phosphate + H2O (R02722, EC 4.2.1.20). Catalysed by tryptophan synthase alpha chain: trpA (ES15_1787); tryptophan synthase beta chain: trpB (ES15_1788).

## Glycolysis, core module involving three-carbon compounds (module M00002, complete in this genome)
Step 1: Glycerone phosphate <=> D-Glyceraldehyde 3-phosphate. D-Glyceraldehyde 3-phosphate <=> Glycerone phosphate (R01015, EC 5.3.1.1). Catalysed by triosephosphate isomerase (TIM): tpiA (ES15_3797).
Step 2: D-Glyceraldehyde 3-phosphate <=> 3-Phospho-D-glyceroyl phosphate. D-Glyceraldehyde 3-phosphate + Orthophosphate + NAD+ <=> 3-Phospho-D-glyceroyl phosphate + NADH + H+ (R01061, EC 1.2.1.12). Catalysed by glyceraldehyde 3-phosphate dehydrogenase (phosphorylating): gapA1 (ES15_2319), gapA2 (ES15_3073).
Step 3: 3-Phospho-D-glyceroyl phosphate <=> 3-Phospho-D-glycerate. ATP + 3-Phospho-D-glycerate <=> ADP + 3-Phospho-D-glyceroyl phosphate (R01512, EC 2.7.2.3). Catalysed by phosphoglycerate kinase: pgk (ES15_0683).
Step 4: 3-Phospho-D-glycerate <=> 2-Phospho-D-glycerate. 2-Phospho-D-glycerate <=> 3-Phospho-D-glycerate (R01518, EC 5.4.2.11, 5.4.2.12). Catalysed by 2,3-bisphosphoglycerate-dependent phosphoglycerate mutase: gpmA (ES15_2681); 2,3-bisphosphoglycerate-independent phosphoglycerate mutase: gpmI (ES15_0089); 2,3-bisphosphoglycerate-dependent phosphoglycerate mutase: ES15_3322.
Step 5: 2-Phospho-D-glycerate <=> Phosphoenolpyruvate. 2-Phospho-D-glycerate <=> Phosphoenolpyruvate + H2O (R00658, EC 4.2.1.11). Catalysed by enolase 1/2/3: eno (ES15_0782).
Step 6: Phosphoenolpyruvate => Pyruvate. ATP + Pyruvate <=> ADP + Phosphoenolpyruvate (R00200, EC 2.7.1.40). Catalysed by pyruvate kinase: pyk1 (ES15_1600), pyk2 (ES15_2242).

## Ornithine biosynthesis, glutamate => ornithine (module M00028, complete in this genome)
Step 1: L-Glutamate => N-Acetyl-L-glutamate. Acetyl-CoA + L-Glutamate <=> CoA + N-Acetyl-L-glutamate (R00259, EC 2.3.1.1). Catalysed by amino-acid N-acetyltransferase: ES15_0757.
Step 2: N-Acetyl-L-glutamate => N-Acetyl-L-glutamate 5-phosphate. ATP + N-Acetyl-L-glutamate <=> ADP + N-Acetyl-L-glutamate 5-phosphate (R02649, EC 2.7.2.8). Catalysed by acetylglutamate kinase: argB (ES15_3725).
Step 3: N-Acetyl-L-glutamate 5-phosphate => N-Acetyl-L-glutamate 5-semialdehyde. N-Acetyl-L-glutamate 5-semialdehyde + Orthophosphate + NADP+ <=> N-Acetyl-L-glutamate 5-phosphate + NADPH + H+ (R03443, EC 1.2.1.38). Catalysed by N-acetyl-gamma-glutamyl-phosphate reductase: argC (ES15_3726).
Step 4: N-Acetyl-L-glutamate 5-semialdehyde => N-Acetylornithine. N-Acetylornithine + 2-Oxoglutarate <=> N-Acetyl-L-glutamate 5-semialdehyde + L-Glutamate (R02283, EC 2.6.1.11). Catalysed by acetylornithine/N-succinyldiaminopimelate aminotransferase: argD.
Step 5: N-Acetylornithine => L-Ornithine. N-Acetylornithine + H2O <=> Acetate + L-Ornithine (R00669, EC 3.5.1.16). Catalysed by acetylornithine deacetylase: argE (ES15_3727).

## Pentose phosphate pathway, non-oxidative phase, fructose-6P => ribose-5P (module M00007, complete in this genome)
Step 1: D-Fructose 6-phosphate + D-Glyceraldehyde 3-phosphate <=> D-Erythrose 4-phosphate + D-Xylulose 5-phosphate (R01067, EC 2.2.1.1). Catalysed by transketolase: tktA1 (ES15_0680), tktA2 (ES15_1057).
Step 2: D-Erythrose 4-phosphate + D-Fructose 6-phosphate <=> Sedoheptulose 7-phosphate + D-Glyceraldehyde 3-phosphate. Sedoheptulose 7-phosphate + D-Glyceraldehyde 3-phosphate <=> D-Erythrose 4-phosphate + D-Fructose 6-phosphate (R08575, EC 2.2.1.2). Catalysed by transaldolase: talA (ES15_1058), ES15_3308.
Step 3: Sedoheptulose 7-phosphate + D-Glyceraldehyde 3-phosphate <=> D-Ribose 5-phosphate + D-Xylulose 5-phosphate (R01641, EC 2.2.1.1). Catalysed by transketolase: tktA1, tktA2.
Step 4: D-Xylulose 5-phosphate <=> D-Ribulose 5-phosphate. D-Ribulose 5-phosphate <=> D-Xylulose 5-phosphate (R01529, EC 5.1.3.1). Catalysed by ribulose-phosphate 3-epimerase: rpe (ES15_0284).
Step 5: D-Ribulose 5-phosphate <=> D-Ribose 5-phosphate. D-Ribose 5-phosphate <=> D-Ribulose 5-phosphate (R01056, EC 5.3.1.6). Catalysed by ribose 5-phosphate isomerase A: rpiA (ES15_0689).

## Serine biosynthesis, glycerate-3P => serine (module M00020, complete in this genome)
Step 1: 3-Phospho-D-glycerate <=> 3-Phosphonooxypyruvate. 3-Phospho-D-glycerate + NAD+ <=> 3-Phosphonooxypyruvate + NADH + H+ (R01513, EC 1.1.1.95). Catalysed by D-3-phosphoglycerate dehydrogenase / 2-oxoglutarate reductase: serA (ES15_0690).
Step 2: 3-Phosphonooxypyruvate <=> O-Phospho-L-serine. O-Phospho-L-serine + 2-Oxoglutarate <=> 3-Phosphonooxypyruvate + L-Glutamate (R04173, EC 2.6.1.52). Catalysed by phosphoserine aminotransferase: serC (ES15_2533).
Step 3: O-Phospho-L-serine => L-Serine. O-Phospho-L-serine + H2O <=> L-Serine + Orthophosphate (R00582, EC 3.1.3.3). Catalysed by phosphoserine phosphatase: ES15_3340.

## Phenylalanine biosynthesis, chorismate => phenylpyruvate => phenylalanine (module M00024, complete in this genome)
Step 1: Chorismate <=> Prephenate (R01715, EC 5.4.99.5). Catalysed by chorismate mutase / prephenate dehydratase: pheA (ES15_0936); chorismate mutase / prephenate dehydrogenase: tyrA (ES15_0934).
Step 2: Prephenate => Phenylpyruvate. Prephenate <=> Phenylpyruvate + H2O + CO2 (R01373, EC 4.2.1.51). Catalysed by chorismate mutase / prephenate dehydratase: pheA.
Step 3: Phenylpyruvate => L-Phenylalanine. L-Phenylalanine + 2-Oxoglutarate <=> Phenylpyruvate + L-Glutamate (R00694, EC 2.6.1.1, 2.6.1.57, 2.6.1.9). Catalysed by aspartate aminotransferase: aspC (ES15_2511); histidinol-phosphate aminotransferase: hisC; aromatic-amino-acid transaminase: tyrB (ES15_0419).

## Tyrosine biosynthesis, chorismate => HPP => tyrosine (module M00025, complete in this genome)
Step 1: Chorismate => Prephenate. Reaction R01715 (pheA, tyrA), as in step 1 of module M00024.
Step 2: Prephenate => 3-(4-Hydroxyphenyl)pyruvate. Prephenate + NAD+ <=> 3-(4-Hydroxyphenyl)pyruvate + CO2 + NADH + H+ (R01728, EC 1.3.1.12). Catalysed by chorismate mutase / prephenate dehydrogenase: tyrA.
Step 3: 3-(4-Hydroxyphenyl)pyruvate => L-Tyrosine. L-Tyrosine + 2-Oxoglutarate <=> 3-(4-Hydroxyphenyl)pyruvate + L-Glutamate (R00734, EC 2.6.1.1, 2.6.1.57, 2.6.1.9). Catalysed by aspartate aminotransferase: aspC; histidinol-phosphate aminotransferase: hisC; aromatic-amino-acid transaminase: tyrB.

## Citrate cycle, first carbon oxidation, oxaloacetate => 2-oxoglutarate (module M00010, complete in this genome)
Step 1: Oxaloacetate + Acetyl-CoA => Citrate. Citrate + CoA <=> Acetyl-CoA + H2O + Oxaloacetate (R00351, EC 2.3.3.1). Catalysed by citrate synthase: gltA (ES15_2709).
Step 2: Citrate => Isocitrate. Citrate <=> cis-Aconitate + H2O (R01325, EC 4.2.1.3). Catalysed by aconitate hydratase: acnA (ES15_1801); aconitate hydratase 2 / 2-methylisocitrate dehydratase: acnB (ES15_3202). Then: Isocitrate <=> cis-Aconitate + H2O (R01900, EC 4.2.1.3). Catalysed by aconitate hydratase: acnA; aconitate hydratase 2 / 2-methylisocitrate dehydratase: acnB. Alternatively: Citrate <=> Isocitrate (R01324, EC 4.2.1.3). Catalysed by aconitate hydratase: acnA; aconitate hydratase 2 / 2-methylisocitrate dehydratase: acnB.
Step 3: Isocitrate => 2-Oxoglutarate. Isocitrate + NADP+ <=> Oxalosuccinate + NADPH + H+ (R01899, EC 1.1.1.42). Catalysed by isocitrate dehydrogenase: icd (ES15_2352). Then: Oxalosuccinate <=> 2-Oxoglutarate + CO2 (R00268, EC 1.1.1.42). Catalysed by isocitrate dehydrogenase: icd. Alternatively: Isocitrate + NADP+ <=> 2-Oxoglutarate + CO2 + NADPH + H+ (R00267, EC 1.1.1.42). Catalysed by isocitrate dehydrogenase: icd.

## Proline biosynthesis, glutamate => proline (module M00015, complete in this genome)
Step 1: L-Glutamate => L-Glutamyl 5-phosphate. ATP + L-Glutamate <=> ADP + L-Glutamyl 5-phosphate (R00239, EC 2.7.2.11). Catalysed by glutamate 5-kinase: proB (ES15_3104).
Step 2: L-Glutamyl 5-phosphate => L-Glutamate 5-semialdehyde. L-Glutamate 5-semialdehyde + Orthophosphate + NADP+ <=> L-Glutamyl 5-phosphate + NADPH + H+ (R03313, EC 1.2.1.41). Catalysed by glutamate-5-semialdehyde dehydrogenase: proA (ES15_3103).
Step 3: L-Glutamate 5-semialdehyde => (S)-1-Pyrroline-5-carboxylate. L-Glutamate 5-semialdehyde <=> (S)-1-Pyrroline-5-carboxylate + H2O (R03314). Non-enzymatic.
Step 4: (S)-1-Pyrroline-5-carboxylate => L-Proline. L-Proline + NADP+ <=> (S)-1-Pyrroline-5-carboxylate + NADPH + H+ (R01251, EC 1.5.1.2). Catalysed by pyrroline-5-carboxylate reductase: proC (ES15_3000).

## Arginine biosynthesis, ornithine => arginine (module M00844, complete in this genome)
Step 1: Carbamoyl phosphate + L-Ornithine => L-Citrulline. Carbamoyl phosphate + L-Ornithine <=> Orthophosphate + L-Citrulline (R01398, EC 2.1.3.3). Catalysed by ornithine carbamoyltransferase: ES15_3432, ES15_3436.
Step 2: L-Citrulline + L-Aspartate => N-(L-Arginino)succinate. ATP + L-Citrulline + L-Aspartate <=> AMP + Diphosphate + N-(L-Arginino)succinate (R01954, EC 6.3.4.5). Catalysed by argininosuccinate synthase: argG (ES15_3724).
Step 3: N-(L-Arginino)succinate => L-Arginine + Fumarate. N-(L-Arginino)succinate <=> Fumarate + L-Arginine (R01086, EC 4.3.2.1). Catalysed by argininosuccinate lyase: argH (ES15_3723).

## Cysteine biosynthesis, serine => cysteine (module M00021, complete in this genome)
Step 1: L-Serine => O-Acetyl-L-serine. L-Serine + Acetyl-CoA <=> O-Acetyl-L-serine + CoA (R00586, EC 2.3.1.30). Catalysed by serine O-acetyltransferase: cysE (ES15_0094).
Step 2: O-Acetyl-L-serine + Hydrogen sulfide => L-Cysteine. O-Acetyl-L-serine + Hydrogen sulfide <=> L-Cysteine + Acetate (R00897, EC 2.5.1.47). Catalysed by cysteine synthase: cysK1 (ES15_1098), cysK2 (ES15_2933).

## Cysteine biosynthesis, homocysteine + serine => cysteine (module M00338, complete in this genome)
Step 1: L-Serine + L-Homocysteine => L-Cystathionine. L-Serine + L-Homocysteine <=> L-Cystathionine + H2O (R01290, EC 4.2.1.22). Catalysed by cystathionine beta-synthase: ES15_2857.
Step 2: L-Cystathionine => L-Cysteine. L-Cystathionine + H2O <=> L-Cysteine + Ammonia + 2-Oxobutanoate (R01001, EC 4.4.1.1). Catalysed by cystathionine gamma-lyase: ES15_2856.

## Cysteine biosynthesis, methionine => cysteine (module M00609, partly present)
Step 1: L-Methionine => S-Adenosyl-L-methionine. Orthophosphate + Diphosphate + S-Adenosyl-L-methionine <=> ATP + L-Methionine + H2O (R00177, EC 2.5.1.6). Catalysed by S-adenosylmethionine synthetase: metK (ES15_0674).
Step 2: S-Adenosyl-L-methionine => S-Adenosyl-L-homocysteine. Reaction R10404. No gene is listed for this step.
Step 3: S-Adenosyl-L-homocysteine => S-Ribosyl-L-homocysteine. S-Adenosyl-L-homocysteine + H2O <=> S-Ribosyl-L-homocysteine + Adenine (R00194, EC 3.2.2.9). Catalysed by adenosylhomocysteine nucleosidase: mtnN (ES15_3169).
Step 4: S-Ribosyl-L-homocysteine => L-Homocysteine. S-Ribosyl-L-homocysteine <=> (S)-4,5-Dihydroxypentane-2,3-dione + L-Homocysteine (R01291, EC 4.4.1.21). Catalysed by S-ribosylhomocysteine lyase: luxS (ES15_0832).
Step 5: L-Homocysteine => L-Cystathionine. Reaction R10305. No gene is listed for this step.
Step 6: L-Cystathionine => L-Cysteine. Reaction R01001 (ES15_2856), as in step 2 of module M00338.

## Isoleucine biosynthesis, pyruvate => 2-oxobutanoate (module M00535, partly present)
Step 1: Pyruvate => (R)-2-Methylmalate. Reaction R07399. No gene is listed for this step.
Step 2: (R)-2-Methylmalate => 2-Methylmaleate. (R)-2-Methylmalate <=> 2-Methylmaleate + H2O (R03896, EC 4.2.1.35). Catalysed by 3-isopropylmalate/(R)-2-methylmalate dehydratase large subunit: ES15_3249; 3-isopropylmalate/(R)-2-methylmalate dehydratase small subunit: ES15_3250.
Step 3: 2-Methylmaleate => D-erythro-3-Methylmalate. 2-Methylmaleate + H2O <=> D-erythro-3-Methylmalate (R03898, EC 4.2.1.35). Catalysed by 3-isopropylmalate/(R)-2-methylmalate dehydratase large subunit: ES15_3249; 3-isopropylmalate/(R)-2-methylmalate dehydratase small subunit: ES15_3250.
Step 4: D-erythro-3-Methylmalate => 2-Oxobutanoate. 2-Oxobutanoate + CO2 + NADH + H+ <=> D-erythro-3-Methylmalate + NAD+ (R00994, EC 1.1.1.85). Catalysed by 3-isopropylmalate dehydrogenase: ES15_3248.

## Formaldehyde assimilation, ribulose monophosphate pathway (module M00345, partly present)
Step 1: D-Ribulose 5-phosphate + Formaldehyde <=> D-arabino-Hex-3-ulose 6-phosphate. Reaction R05338. No gene is listed for this step.
Step 2: D-arabino-Hex-3-ulose 6-phosphate <=> D-Fructose 6-phosphate. Reaction R05339. No gene is listed for this step.
Step 3: D-Fructose 6-phosphate <=> D-Fructose 1,6-bisphosphate. ATP + D-Fructose 6-phosphate <=> ADP + D-Fructose 1,6-bisphosphate (R00756, EC 2.7.1.11). Catalysed by 6-phosphofructokinase 1: pfk1 (ES15_0100); 6-phosphofructokinase 2: pfk2 (ES15_2285).
Step 4: D-Fructose 1,6-bisphosphate <=> D-Glyceraldehyde 3-phosphate. D-Fructose 1,6-bisphosphate <=> Glycerone phosphate + D-Glyceraldehyde 3-phosphate (R01068, EC 4.1.2.13). Catalysed by fructose-bisphosphate aldolase, class II: fbaA (ES15_0684); fructose-bisphosphate aldolase, class I: fbaB (ES15_1376).

## Further reactions
  N-Acetyl-L-citrulline => L-Citrulline. N-Acetyl-L-citrulline + H2O <=> Acetate + L-Citrulline (R09107, EC 3.5.1.16). Catalysed by acetylornithine deacetylase: argE.
  L-Threonine => 2-Oxobutanoate. L-Threonine <=> 2-Oxobutanoate + Ammonia (R00996, EC 4.3.1.19). Catalysed by threonine dehydratase: ilvA (ES15_3708).
  O-Phospho-L-homoserine => L-Threonine. O-Phospho-L-homoserine + H2O <=> L-Threonine + Orthophosphate (R01466, EC 4.2.3.1). Catalysed by threonine synthase: ES15_3311.
  Prephenate => L-Arogenate. Oxaloacetate + L-Arogenate <=> L-Aspartate + Prephenate (R01731, EC 2.6.1.57). Catalysed by aromatic-amino-acid transaminase: tyrB.
  L-Arogenate => L-Phenylalanine. L-Arogenate <=> L-Phenylalanine + H2O + CO2 (R00691, EC 4.2.1.51). Catalysed by chorismate mutase / prephenate dehydratase: pheA.
  D-Ribose 5-phosphate => 5-Phospho-alpha-D-ribose 1-diphosphate. ATP + D-Ribose 5-phosphate <=> AMP + 5-Phospho-alpha-D-ribose 1-diphosphate (R01049, EC 2.7.6.1). Catalysed by ribose-phosphate pyrophosphokinase: prsA1 (ES15_0309), prsA2 (ES15_1725).
  3-Methyl-2-oxobutanoic acid => alpha-Isopropylmalate. alpha-Isopropylmalate + CoA <=> Acetyl-CoA + 3-Methyl-2-oxobutanoic acid + H2O (R01213, EC 2.3.3.13). Catalysed by 2-isopropylmalate synthase: ES15_3247.
  alpha-Isopropylmalate => (2R,3S)-3-Isopropylmalate. (2R,3S)-3-Isopropylmalate <=> alpha-Isopropylmalate (R10170, EC 4.2.1.33). Catalysed by 3-isopropylmalate/(R)-2-methylmalate dehydratase large subunit: ES15_3249; 3-isopropylmalate/(R)-2-methylmalate dehydratase small subunit: ES15_3250.
  (2R,3S)-3-Isopropylmalate => 4-Methyl-2-oxopentanoate. (2R,3S)-3-Isopropylmalate + NAD+ <=> 4-Methyl-2-oxopentanoate + CO2 + NADH + H+ (R10052, EC 1.1.1.85). Catalysed by 3-isopropylmalate dehydrogenase: ES15_3248.
  L-Aspartate <=> Oxaloacetate. L-Aspartate + 2-Oxoglutarate <=> Oxaloacetate + L-Glutamate (R00355, EC 2.6.1.1). Catalysed by aspartate aminotransferase: aspC.
  L-Aspartate => L-Asparagine. ATP + L-Aspartate + Ammonia <=> AMP + Diphosphate + L-Asparagine (R00483, EC 6.3.1.1). Catalysed by aspartate--ammonia ligase: asnA (ES15_0003).
  L-Aspartate => L-Asparagine. ATP + L-Aspartate + L-Glutamine + H2O <=> AMP + Diphosphate + L-Asparagine + L-Glutamate (R00578, EC 6.3.5.4). Catalysed by asparagine synthase (glutamine-hydrolysing): asnB (ES15_2746).
  L-Glutamate => L-Glutamine. ATP + L-Glutamate + Ammonia <=> ADP + Orthophosphate + L-Glutamine (R00253, EC 6.3.1.2). Catalysed by glutamine synthetase: glnA (ES15_0027).
  L-Glutamine => L-Glutamate. 2 L-Glutamate + NADP+ <=> L-Glutamine + 2-Oxoglutarate + NADPH + H+ (R00114, EC 1.4.1.13). Catalysed by glutamate synthase (NADPH) large chain: gltB (ES15_3555); glutamate synthase (NADPH) small chain: gltD (ES15_3556).
  L-Threonine <=> Glycine. L-Threonine <=> Glycine + Acetaldehyde (R00751, EC 4.1.2.48). Catalysed by threonine aldolase: itaA (ES15_2562).
  Glycine <=> L-Serine. 5,10-Methylenetetrahydrofolate + Glycine + H2O <=> Tetrahydrofolate + L-Serine (R00945, EC 2.1.2.1). Catalysed by glycine hydroxymethyltransferase: glyA (ES15_0983).
  L-Serine => Pyruvate. L-Serine <=> Pyruvate + Ammonia (R00220, EC 4.3.1.17, 4.3.1.19). Catalysed by L-serine dehydratase: sdaA1 (ES15_0768), sdaA2 (ES15_1641); threonine dehydratase: ilvA.
  2-Oxoglutarate <=> L-Glutamate. L-Alanine + 2-Oxoglutarate <=> Pyruvate + L-Glutamate (R00258, EC 2.6.1.2). Catalysed by alanine-synthesizing transaminase: alaA (ES15_1184).
  (S)-1-Pyrroline-5-carboxylate => L-Proline. L-Proline + NAD+ <=> (S)-1-Pyrroline-5-carboxylate + NADH + H+ (R01248, EC 1.5.1.2). Catalysed by pyrroline-5-carboxylate reductase: proC.
  O-Phospho-L-serine => L-Cysteine. O-Phospho-L-serine + Hydrogen sulfide <=> L-Cysteine + Orthophosphate (R07274, EC 2.5.1.47). Catalysed by cysteine synthase: cysK1, cysK2.
  O-Acetyl-L-serine => S-Sulfo-L-cysteine. O-Acetyl-L-serine + Thiosulfate <=> S-Sulfo-L-cysteine + Acetate (R03132, EC 2.5.1.144). Catalysed by S-sulfo-L-cysteine synthase (O-acetyl-L-serine-dependent): cysM (ES15_1093).
  L-Histidinol => L-Histidine. L-Histidinol + 2 NAD+ + H2O <=> L-Histidine + 2 NADH + 2 H+ (R01158, EC 1.1.1.23). Catalysed by histidinol dehydrogenase: hisD.
  L-Leucine <=> 4-Methyl-2-oxopentanoate. L-Leucine + 2-Oxoglutarate <=> 4-Methyl-2-oxopentanoate + L-Glutamate (R01090, EC 2.6.1.42). Catalysed by branched-chain amino acid aminotransferase: ilvE.

## Modules complete in this genome
  Valine/isoleucine biosynthesis, pyruvate => valine / 2-oxobutanoate => isoleucine (M00019)
  Serine biosynthesis, glycerate-3P => serine (M00020)
  Cysteine biosynthesis, serine => cysteine (M00021)
  Shikimate pathway, phosphoenolpyruvate + erythrose-4P => chorismate (M00022)
  Tryptophan biosynthesis, chorismate => tryptophan (M00023)
  Phenylalanine biosynthesis, chorismate => phenylpyruvate => phenylalanine (M00024)
  Tyrosine biosynthesis, chorismate => HPP => tyrosine (M00025)
  Histidine biosynthesis, PRPP => histidine (M00026)
  Ornithine biosynthesis, glutamate => ornithine (M00028)
  Cysteine biosynthesis, homocysteine + serine => cysteine (M00338)
  Citrate cycle, first carbon oxidation, oxaloacetate => 2-oxoglutarate (M00010)
  Glycolysis, core module involving three-carbon compounds (M00002)
  PRPP biosynthesis, ribose-5P => PRPP (M00005)
  Pentose phosphate pathway, non-oxidative phase, fructose-6P => ribose-5P (M00007)
  Proline biosynthesis, glutamate => proline (M00015)
  Lysine biosynthesis, succinyl-DAP pathway, aspartate => lysine (M00016)
  Methionine biosynthesis, aspartate => homoserine => methionine (M00017)
  Threonine biosynthesis, aspartate => homoserine => threonine (M00018)
  Isoleucine biosynthesis, threonine => 2-oxobutanoate => isoleucine (M00570)
  Leucine biosynthesis, 2-oxoisovalerate => 2-oxoisocaproate (M00432)
  Arginine biosynthesis, ornithine => arginine (M00844)
